AGORA2 Streptococcus agalactiae BSU454: Thiamine metabolism
Organism: Streptococcus agalactiae BSU454
10 reactions and 18 genes.

- Adenylyl-[ThiS protein] + S-sulfanylcysteine-[IscS protein] + NADPH ⇌ AMP + HS-[IscS protein] + NADP+ + Thiocarboxy-[ThiS protein] in the cytosol. tRNA uracil 4-sulfurtransferase, encoded by 1105278.3.473_21.peg.
- ATP + L-cysteine + 1-deoxy-D-xylulose 5-phosphate + L-tyrosine → 4-Hydroxy-benzyl alcohol + 4-Methyl-5-(2-phosphoethyl)-thiazole + L-alanine + AMP + CO2 + H2O + H+ + Diphosphate in the cytosol. thiazole phosphate synthesis, encoded by unknown genes and (WP_000639603.1 or SAG0093_RS114045 or WP_000863501.1 or WP_000638895.1 or WP_000173347.1) and unknown genes. MetaNetX MNXR69971.
- 2-Methyl-4-amino-5-hydroxymethylpyrimidine diphosphate + 4-Methyl-5-(2-phosphoethyl)-thiazole + H+ → Diphosphate + Thiamin monophosphate in the cytosol. thiamine-phosphate diphosphorylase (EC 2.5.1.3), encoded by SAG0093_RS112605. MetaNetX MNXR55960.
- ATP + Thiamin monophosphate → ADP + Thiamine diphosphate in the cytosol. thiamine-phosphate kinase (EC 2.7.4.16), encoded by SAG0093_RS119025 or WP_000241520.1.
- 2-Methyl-4-amino-5-hydroxymethylpyrimidine diphosphate + 4-Methyl-5-[2-(phosphonooxy)ethyl]-1,3-thiazole-2-carboxylate + 2 H+ ⇌ CO2 + Diphosphate + Thiamin monophosphate in the cytosol. Thiamine-phosphate diphosphorylase, encoded by 1105278.3.1754_5.peg.
- ATP + Thiamin → AMP + H+ + Thiamine diphosphate in the cytosol. Thiamin Pyrophosphokinase (Ec 2.7.6.2), encoded by SAG0093_RS115990. KEGG R00619; MetaNetX MNXR104886.
- H2O + Thiamin → 4-Amino-5-hydroxymethyl-2-methylpyrimidine + 4-Methyl-5-(2-hydroxyethyl)-thiazole + H+ in the cytosol. thiaminase (EC 3.5.99.2), encoded by SAG0093_RS0110910 or (SAG0093_RS112410 or WP_001263956.1). MetaNetX MNXR5106.
- 4-Amino-5-hydroxymethyl-2-methylpyrimidine + ATP → 4-Amino-2-methyl-5-phosphomethylpyrimidine + ADP + H+ in the cytosol. hydroxymethylpyrimidine kinase (ATP) (EC 2.7.1.49), encoded by SAG0093_RS112595. MetaNetX MNXR2985.
- 4-Amino-2-methyl-5-phosphomethylpyrimidine + ATP → 2-Methyl-4-amino-5-hydroxymethylpyrimidine diphosphate + ADP in the cytosol. phosphomethylpyrimidine kinase (EC 2.7.4.7), encoded by 1105278.3.1756_18.peg. MetaNetX MNXR69768.
- 4-Methyl-5-(2-hydroxyethyl)-thiazole + ATP → 4-Methyl-5-(2-phosphoethyl)-thiazole + ADP + H+ in the cytosol. hydroxyethylthiazole kinase (EC 2.7.1.50), encoded by SAG0093_RS112600 or WP_000280417.1. MetaNetX MNXR2946.

Genes: SAG0093_RS112600, WP_000280417.1, SAG0093_RS112595, 1105278.3.1756_18.peg, 1105278.3.473_21.peg, WP_000639603.1, SAG0093_RS114045, WP_000863501.1, WP_000638895.1, WP_000173347.1, SAG0093_RS115990, SAG0093_RS0110910, SAG0093_RS112410, WP_001263956.1, SAG0093_RS119025, WP_000241520.1, SAG0093_RS112605, 1105278.3.1754_5.peg